SRR9275468.asm1 (Gibbons-Lab/2021_microbiome_course_data): ATP-driven transport
Organism: an organism or community that the file does not name
10 reactions and 7 genes.
The model file names no subsystems; reactions are grouped by the subsystem or pathway that their identifiers have in BiGG, VMH, KEGG or MetaCyc, so a group may be only a fragment of its pathway.

- L-Arginine [extracellular space] + ATP [cytosol] + H2O [cytosol] → ADP [cytosol] + L-Arginine [cytosol] + H+ [cytosol] + Phosphate [cytosol]. L-arginine transport via ABC system (EC 3.6.3.21), encoded by k79_184_22 or k79_197_10 or k79_22_50 or k79_368_41. Rhea 29879, 29880; MetaNetX MNXR95952.
- L-Asparagine [extracellular space] + ATP [cytosol] + H2O [cytosol] → ADP [cytosol] + L-Asparagine [cytosol] + H+ [cytosol] + Phosphate [cytosol]. L-asparagine transport via ABC system, encoded by k79_184_22 or k79_197_10 or k79_22_50. MetaNetX MNXR96065.
- ATP [cytosol] + Glycine [extracellular space] + H2O [cytosol] → ADP [cytosol] + Glycine [cytosol] + H+ [cytosol] + Phosphate [cytosol]. Glycine transport via ABC system, encoded by k79_184_22 or k79_197_10 or k79_22_50. MetaNetX MNXR100367.
- ATP [cytosol] + H2O [cytosol] + L-Lysine [extracellular space] → ADP [cytosol] + H+ [cytosol] + L-Lysine [cytosol] + Phosphate [cytosol]. L-lysine transport via ABC system (EC 3.6.3.21), encoded by k79_184_22 or k79_197_10 or k79_22_50. Rhea 29887, 29888; MetaNetX MNXR101265.
- ATP [cytosol] + H2O [cytosol] + Sodium [extracellular space] → ADP [cytosol] + H+ [cytosol] + Sodium [cytosol] + Phosphate [cytosol]. NAabc, encoded by k79_307_10 or k79_366_49.
- ATP [cytosol] + H2O [cytosol] + L-Phenylalanine [extracellular space] → ADP [cytosol] + H+ [cytosol] + L-Phenylalanine [cytosol] + Phosphate [cytosol]. PHEabc, encoded by k79_184_22 or k79_197_10 or k79_22_50.
- ATP [cytosol] + H2O [cytosol] + L-Serine [extracellular space] → ADP [cytosol] + H+ [cytosol] + Phosphate [cytosol] + L-Serine [cytosol]. L-serine transport via ABC system, encoded by k79_184_22 or k79_197_10 or k79_22_50. MetaNetX MNXR104351.
- ATP [cytosol] + H2O [cytosol] + L-Threonine [extracellular space] → ADP [cytosol] + H+ [cytosol] + Phosphate [cytosol] + L-Threonine [cytosol]. L-threonine transport via ABC system, encoded by k79_184_22 or k79_197_10 or k79_22_50 or k79_339_36. MetaNetX MNXR104849.
- ATP [cytosol] + H2O [cytosol] + L-Tryptophan [extracellular space] → ADP [cytosol] + H+ [cytosol] + Phosphate [cytosol] + L-Tryptophan [cytosol]. TRPabc, encoded by k79_184_22 or k79_197_10 or k79_22_50.
- ATP [cytosol] + H2O [cytosol] + L-Tyrosine [extracellular space] → ADP [cytosol] + H+ [cytosol] + Phosphate [cytosol] + L-Tyrosine [cytosol]. TYRabc, encoded by k79_184_22 or k79_197_10 or k79_22_50.

Genes: k79_184_22, k79_197_10, k79_22_50, k79_368_41, k79_307_10, k79_366_49, k79_339_36